Clostridium sporogenes ATCC 15579 (maitevs/proyecto_redes): Folate Metabolism
Organism: Clostridium sporogenes ATCC 15579
13 reactions and 12 genes.
The model file names no subsystems; reactions are grouped by the subsystem or pathway that their identifiers have in BiGG, VMH, KEGG or MetaCyc, so a group may be only a fragment of its pathway.

- NADP+ + 5-Methyltetrahydrofolate <-> H+ + NADPH + 5,10-Methylenetetrahydrofolate in the cytosol. Methylenetetrahydrofolate reductase NADPH2, encoded by 6666666.58973.peg.3235.
- 5,10-Methylenetetrahydrofolate + NADP+ <-> 5,10-Methenyltetrahydrofolate + NADPH in the cytosol. Methylenetetrahydrofolate Dehydrogenase (NADP) (EC 1.5.1.5), encoded by 6666666.58973.peg.3746 and 6666666.58973.peg.3746.
- H2O + 5,10-Methenyltetrahydrofolate <-> 10-Formyltetrahydrofolate + H+ in the cytosol. Methenyltetrahydrofolate Cyclohydrolase (EC 1.5.1.15, 3.5.4.9), encoded by (6666666.58973.peg.3746 and 6666666.58973.peg.3746) or 6666666.58973.peg.1007.
- 10-Formyltetrahydrofolate + ATP-energy + 4 L-glutamate -> 10-formyltetrahydrofolate-[Glu](5) + ADP + H+ + 3 H2O + phosphate in the cytosol. Folylpolyglutamate Synthetase (10Fthf), encoded by 6666666.58973.peg.413 and 6666666.58973.peg.413.
- 5-Formiminotetrahydrofolate + 2 H+ <-> 5,10-Methenyltetrahydrofolate + Ammonium in the cytosol. Formiminotetrahydrofolate Cyclodeaminase (Ec 4.3.1.4), encoded by 6666666.58973.peg.3747.
- 7,8-Dihydrofolate + NADP+ <-> Folate + NADPH in the cytosol. Dihydrofolate reductase, encoded by 6666666.58973.peg.641 or 6666666.58973.peg.1461.
- ATP-energy + L-glutamate + 5,6,7,8-Tetrahydrofolate -> ADP + H+ + phosphate + Tetrahydrofolyl-[Glu](2) in the cytosol. TetrahydrofolateL-glutamate gamma-ligase (ADP-forming) (EC 6.3.2.17), encoded by 471871.7.404_11_19.peg.
- 5-formyltetrahydrofolate(2-) + ATP-energy -> ADP + 5,10-Methenyltetrahydrofolate + phosphate in the cytosol. 5-Formethyltetrahydrofolate Cyclo-Ligase (EC 6.3.3.2), encoded by 6666666.58973.peg.2323.
- 2-Amino-4-hydroxy-6-hydroxymethyl-7,8-dihydropteridine + ATP-energy -> 2-Amino-4-hydroxy-6-hydroxymethyl-7,8-dihydropteridine diphosphate + AMP + H+ in the cytosol. 2-amino-4-hydroxy-6-hydroxymethyldihydropteridine diphosphokinase, encoded by 471871.7.3467.peg.
- 2-Amino-4-hydroxy-6-hydroxymethyl-7,8-dihydropteridine diphosphate + 4-Aminobenzoate -> Dihydropteroate + Diphosphate in the cytosol. Dihydropteroate synthase (EC 2.5.1.15), encoded by 471871.7.3465_16.peg.
- 7,8-dihydroneopterin 3-triphosphate(4-) + 3 H2O -> Dihydroneopterin + 2 H+ + 3 phosphate in the cytosol. Alkaline phosphatase (Dihydroneopterin) (EC 3.1.3.1), no gene assigned.
- ATP-energy + Formate + 5,6,7,8-Tetrahydrofolate -> 10-Formyltetrahydrofolate + ADP + phosphate in the cytosol. Formate-Tetrahydrofolate Ligase, encoded by 6666666.58973.peg.1007.
- Meso-2,6-Diaminoheptanedioate + H2O + NADP+ <-> H+ + L-2-Amino-6-oxopimelate + NADPH + Ammonium in the cytosol. Meso-diaminopimelate D-dehydrogenase, encoded by 471871.7.234.peg.

Genes: 6666666.58973.peg.3235, 6666666.58973.peg.641, 6666666.58973.peg.1461, 471871.7.3465_16.peg, 6666666.58973.peg.413, 471871.7.404_11_19.peg, 6666666.58973.peg.2323, 471871.7.3467.peg, 6666666.58973.peg.3746, 6666666.58973.peg.1007, 6666666.58973.peg.3747, 471871.7.234.peg